One subsystem of KBase model GCF_000196115.1, a genome-scale metabolic model of Rhodopirellula baltica SH 1: 14 reactions and 16 genes.
The model file names no subsystems; reactions are grouped by the subsystem or pathway that their identifiers have in BiGG, VMH, KEGG or MetaCyc, so a group may be only a fragment of its pathway.

1. L-Aspartic acid:oxygen oxidoreductase (deaminating), EC 1.4.3.16, 1.4.3.2
   H2O + O2 + L-Aspartate -> NH3 + H2O2 + Oxaloacetate  (cytosol)
   Genes: RB3824
   KEGG R00357

2. L-Aspartate:2-oxoglutarate aminotransferase, EC 2.6.1.1
   2-Oxoglutarate + L-Aspartate <-> L-Glutamate + Oxaloacetate  (cytosol)
   Genes: RB8219 and RB12864
   KEGG R00355

3. L-glutamine:D-fructose-6-phosphate isomerase (deaminating), EC 2.6.1.16
   L-Glutamine + D-fructose-6-phosphate <-> L-Glutamate + D-Glucosamine phosphate  (cytosol)
   Genes: RB12652
   KEGG R00768

4. (S)-1-pyrroline-5-carboxylate:NAD+ oxidoreductase, EC 1.5.1.12
   2 H2O + NAD + 1-Pyrroline-5-carboxylate <-> NADH + L-Glutamate + H+  (cytosol)
   Genes: RB8262
   KEGG R00707

5. L-Glutamate:NAD+ oxidoreductase (deaminating), EC 1.4.1.2, 1.4.1.3, 1.4.1.4
   H2O + NAD + L-Glutamate <-> NADH + NH3 + 2-Oxoglutarate + H+  (cytosol)
   Genes: RB6930
   KEGG R00243

6. L-Glutamate:NADP+ oxidoreductase (deaminating), EC 1.4.1.3, 1.4.1.4
   H2O + NADP + L-Glutamate <-> NADPH + NH3 + 2-Oxoglutarate + H+  (cytosol)
   Genes: RB6930
   KEGG R00248

7. L-Glutamate:NADP+ oxidoreductase (transaminating), EC 1.4.1.13
   NADP + 2 L-Glutamate <-> NADPH + 2-Oxoglutarate + L-Glutamine + H+  (cytosol)
   Genes: RB5654 and RB5653
   KEGG R00114

8. L-aspartate:L-glutamine amido-ligase (AMP-forming), EC 6.3.5.4
   H2O + ATP + L-Aspartate + L-Glutamine -> PPi + AMP + L-Glutamate + 2 H+ + L-Asparagine  (cytosol)
   Genes: RB4577 and RB13303
   KEGG R00578

9. L-Glutamate:ammonia ligase (ADP-forming), EC 6.3.1.2
   ATP + NH3 + L-Glutamate -> ADP + Phosphate + L-Glutamine + H+  (cytosol)
   Genes: RB7247
   KEGG R00253

10. L-Glutamine amidohydrolase, EC 3.5.1.2, 3.5.1.38, 6.3.5.4
   H2O + L-Glutamine -> NH3 + L-Glutamate  (cytosol)
   Genes: RB5671
   KEGG R00256

11. Succinate-semialdehyde:NAD+ oxidoreductase, EC 1.2.1.16, 1.2.1.24
   H2O + NAD + 4-Oxobutanoate -> NADH + Succinate + 2 H+  (cytosol)
   Genes: RB10968
   KEGG R00713

12. L-Alanine:NAD+ oxidoreductase (deaminating), EC 1.4.1.1
   H2O + NAD + L-Alanine <-> NADH + NH3 + Pyruvate + H+  (cytosol)
   Genes: RB1363
   KEGG R00396

13. L-Citrulline:L-aspartate ligase (AMP-forming), EC 6.3.4.5
   ATP + L-Aspartate + Citrulline <-> PPi + AMP + 2 H+ + L-Argininosuccinate  (cytosol)
   Genes: RB8293
   KEGG R01954

14. 2-(Nomega-L-arginino)succinate arginine-lyase (fumarate-forming), EC 4.3.2.1
   L-Argininosuccinate <-> L-Arginine + Fumarate  (cytosol)
   Genes: RB10834
   KEGG R01086

Genes: RB3824, RB4577, RB13303, RB10834, RB12652, RB8262, RB6930, RB10968, RB7247, RB5671, RB1363, RB8219, RB12864, RB8293, RB5654, RB5653

Subsystem: Alanine, aspartate and glutamate metabolism